Pathway: Fatty acid metabolism - Neochlamydia sp. S13
KEGG pathway ney01212
Organism: Neochlamydia sp. S13 (Prokaryotes > Bacteria > Chlamydiota > Neochlamydia)
Derived from the reference map by orthology, which does not show that the pathway is active here.
Class: Pathway map

Fatty acid biosynthesis, elongation (module M00083, complete in this genome):
Step 1: Acetyl-[acyl-carrier protein] + Malonyl-[acyl-carrier protein] => Acetoacetyl-[acp]. Acetyl-[acyl-carrier protein] + Malonyl-[acyl-carrier protein] <=> Acetoacetyl-[acp] + CO2 + Acyl-carrier protein (R04355, EC 2.3.1.179). Catalysed by 3-oxoacyl-[acyl-carrier-protein] synthase II: NCS13_1_1065, NCS13_2_0163.
Step 2: Acetoacetyl-[acp] => (3R)-3-Hydroxybutanoyl-[acyl-carrier protein]. (3R)-3-Hydroxybutanoyl-[acyl-carrier protein] + NADP+ <=> Acetoacetyl-[acp] + NADPH + H+ (R04533, EC 1.1.1.100). Catalysed by 3-oxoacyl-[acyl-carrier protein] reductase: NCS13_1_0544.
Step 3: (3R)-3-Hydroxybutanoyl-[acyl-carrier protein] => But-2-enoyl-[acyl-carrier protein]. (3R)-3-Hydroxybutanoyl-[acyl-carrier protein] <=> But-2-enoyl-[acyl-carrier protein] + H2O (R04428, EC 4.2.1.59). Catalysed by 3-hydroxyacyl-[acyl-carrier-protein] dehydratase: NCS13_1_1117.
Step 4: But-2-enoyl-[acyl-carrier protein] => Butyryl-[acp]. Butyryl-[acp] + NAD+ <=> But-2-enoyl-[acyl-carrier protein] + NADH + H+ (R04429, EC 1.3.1.9). Catalysed by enoyl-[acyl-carrier protein] reductase I: NCS13_1_0836. Alternatively: Butyryl-[acp] + NADP+ <=> But-2-enoyl-[acyl-carrier protein] + NADPH + H+ (R04430, EC 1.3.1.10). Catalysed by enoyl-[acyl-carrier protein] reductase I: NCS13_1_0836.
Step 5: Butyryl-[acp] + Malonyl-[acyl-carrier protein] => 3-Oxohexanoyl-[acp]. Butyryl-[acp] + Malonyl-[acyl-carrier protein] <=> 3-Oxohexanoyl-[acp] + CO2 + Acyl-carrier protein (R04952, EC 2.3.1.179). Catalysed by 3-oxoacyl-[acyl-carrier-protein] synthase II: NCS13_1_1065, NCS13_2_0163.
Step 6: 3-Oxohexanoyl-[acp] => (3R)-3-Hydroxyhexanoyl-[acyl-carrier protein]. (3R)-3-Hydroxyhexanoyl-[acyl-carrier protein] + NADP+ <=> 3-Oxohexanoyl-[acp] + NADPH + H+ (R04953, EC 1.1.1.100). Catalysed by 3-oxoacyl-[acyl-carrier protein] reductase: NCS13_1_0544.
Step 7: (3R)-3-Hydroxyhexanoyl-[acyl-carrier protein] => trans-Hex-2-enoyl-[acp]. (3R)-3-Hydroxyhexanoyl-[acyl-carrier protein] <=> trans-Hex-2-enoyl-[acp] + H2O (R04954, EC 4.2.1.59). Catalysed by 3-hydroxyacyl-[acyl-carrier-protein] dehydratase: NCS13_1_1117.
Step 8: trans-Hex-2-enoyl-[acp] => Hexanoyl-[acp]. Hexanoyl-[acp] + NAD+ <=> trans-Hex-2-enoyl-[acp] + NADH + H+ (R04955, EC 1.3.1.9). Catalysed by enoyl-[acyl-carrier protein] reductase I: NCS13_1_0836. Alternatively: Hexanoyl-[acp] + NADP+ <=> trans-Hex-2-enoyl-[acp] + NADPH + H+ (R04956, EC 1.3.1.10). Catalysed by enoyl-[acyl-carrier protein] reductase I: NCS13_1_0836.
Step 9: Hexanoyl-[acp] + Malonyl-[acyl-carrier protein] => 3-Oxooctanoyl-[acp]. Hexanoyl-[acp] + Malonyl-[acyl-carrier protein] <=> 3-Oxooctanoyl-[acp] + CO2 + Acyl-carrier protein (R04957, EC 2.3.1.179). Catalysed by 3-oxoacyl-[acyl-carrier-protein] synthase II: NCS13_1_1065, NCS13_2_0163.
Step 10: 3-Oxooctanoyl-[acp] => (3R)-3-Hydroxyoctanoyl-[acyl-carrier protein]. (3R)-3-Hydroxyoctanoyl-[acyl-carrier protein] + NADP+ <=> 3-Oxooctanoyl-[acp] + NADPH + H+ (R04536, EC 1.1.1.100). Catalysed by 3-oxoacyl-[acyl-carrier protein] reductase: NCS13_1_0544.
Step 11: (3R)-3-Hydroxyoctanoyl-[acyl-carrier protein] => trans-Oct-2-enoyl-[acp]. (3R)-3-Hydroxyoctanoyl-[acyl-carrier protein] <=> trans-Oct-2-enoyl-[acp] + H2O (R04537, EC 4.2.1.59). Catalysed by 3-hydroxyacyl-[acyl-carrier-protein] dehydratase: NCS13_1_1117.
Step 12: trans-Oct-2-enoyl-[acp] => Octanoyl-[acp]. Octanoyl-[acp] + NAD+ <=> trans-Oct-2-enoyl-[acp] + NADH + H+ (R04958, EC 1.3.1.9). Catalysed by enoyl-[acyl-carrier protein] reductase I: NCS13_1_0836. Alternatively: Octanoyl-[acp] + NADP+ <=> trans-Oct-2-enoyl-[acp] + NADPH + H+ (R04959, EC 1.3.1.10). Catalysed by enoyl-[acyl-carrier protein] reductase I: NCS13_1_0836.
Step 13: Octanoyl-[acp] + Malonyl-[acyl-carrier protein] => 3-Oxodecanoyl-[acp]. Octanoyl-[acp] + Malonyl-[acyl-carrier protein] <=> 3-Oxodecanoyl-[acp] + CO2 + Acyl-carrier protein (R04960, EC 2.3.1.179). Catalysed by 3-oxoacyl-[acyl-carrier-protein] synthase II: NCS13_1_1065, NCS13_2_0163.
Step 14: 3-Oxodecanoyl-[acp] => (3R)-3-Hydroxydecanoyl-[acyl-carrier protein]. (3R)-3-Hydroxydecanoyl-[acyl-carrier protein] + NADP+ <=> 3-Oxodecanoyl-[acp] + NADPH (R04534, EC 1.1.1.100). Catalysed by 3-oxoacyl-[acyl-carrier protein] reductase: NCS13_1_0544.
Step 15: (3R)-3-Hydroxydecanoyl-[acyl-carrier protein] => trans-Dec-2-enoyl-[acp]. (3R)-3-Hydroxydecanoyl-[acyl-carrier protein] <=> trans-Dec-2-enoyl-[acp] + H2O (R04535, EC 4.2.1.59). Catalysed by 3-hydroxyacyl-[acyl-carrier-protein] dehydratase: NCS13_1_1117.
Step 16: trans-Dec-2-enoyl-[acp] => Decanoyl-[acp]. Decanoyl-[acp] + NAD+ <=> trans-Dec-2-enoyl-[acp] + NADH + H+ (R04961, EC 1.3.1.9). Catalysed by enoyl-[acyl-carrier protein] reductase I: NCS13_1_0836. Alternatively: Decanoyl-[acp] + NADP+ <=> trans-Dec-2-enoyl-[acp] + NADPH + H+ (R04962, EC 1.3.1.10). Catalysed by enoyl-[acyl-carrier protein] reductase I: NCS13_1_0836.
Step 17: Decanoyl-[acp] + Malonyl-[acyl-carrier protein] => 3-Oxododecanoyl-[acp]. Decanoyl-[acp] + Malonyl-[acyl-carrier protein] <=> 3-Oxododecanoyl-[acp] + CO2 + Acyl-carrier protein (R04963, EC 2.3.1.179). Catalysed by 3-oxoacyl-[acyl-carrier-protein] synthase II: NCS13_1_1065, NCS13_2_0163.
Step 18: 3-Oxododecanoyl-[acp] => (3R)-3-Hydroxydodecanoyl-[acyl-carrier protein]. (3R)-3-Hydroxydodecanoyl-[acyl-carrier protein] + NADP+ <=> 3-Oxododecanoyl-[acp] + NADPH + H+ (R04964, EC 1.1.1.100). Catalysed by 3-oxoacyl-[acyl-carrier protein] reductase: NCS13_1_0544.
Step 19: (3R)-3-Hydroxydodecanoyl-[acyl-carrier protein] => trans-Dodec-2-enoyl-[acp]. (3R)-3-Hydroxydodecanoyl-[acyl-carrier protein] <=> trans-Dodec-2-enoyl-[acp] + H2O (R04965, EC 4.2.1.59). Catalysed by 3-hydroxyacyl-[acyl-carrier-protein] dehydratase: NCS13_1_1117.
Step 20: trans-Dodec-2-enoyl-[acp] => Dodecanoyl-[acyl-carrier protein]. Dodecanoyl-[acyl-carrier protein] + NAD+ <=> trans-Dodec-2-enoyl-[acp] + NADH + H+ (R04724, EC 1.3.1.9). Catalysed by enoyl-[acyl-carrier protein] reductase I: NCS13_1_0836. Alternatively: Dodecanoyl-[acyl-carrier protein] + NADP+ <=> trans-Dodec-2-enoyl-[acp] + NADPH + H+ (R04725, EC 1.3.1.10). Catalysed by enoyl-[acyl-carrier protein] reductase I: NCS13_1_0836.
Step 21: Dodecanoyl-[acyl-carrier protein] + Malonyl-[acyl-carrier protein] => 3-Oxotetradecanoyl-[acp]. Dodecanoyl-[acyl-carrier protein] + Malonyl-[acyl-carrier protein] <=> 3-Oxotetradecanoyl-[acp] + CO2 + Acyl-carrier protein (R04726, EC 2.3.1.179). Catalysed by 3-oxoacyl-[acyl-carrier-protein] synthase II: NCS13_1_1065, NCS13_2_0163.
Step 22: 3-Oxotetradecanoyl-[acp] => (3R)-3-Hydroxytetradecanoyl-[acyl-carrier protein]. (3R)-3-Hydroxytetradecanoyl-[acyl-carrier protein] + NADP+ <=> 3-Oxotetradecanoyl-[acp] + NADPH + H+ (R04566, EC 1.1.1.100). Catalysed by 3-oxoacyl-[acyl-carrier protein] reductase: NCS13_1_0544.
Step 23: (3R)-3-Hydroxytetradecanoyl-[acyl-carrier protein] => trans-Tetradec-2-enoyl-[acp]. (3R)-3-Hydroxytetradecanoyl-[acyl-carrier protein] <=> trans-Tetradec-2-enoyl-[acp] + H2O (R04568, EC 4.2.1.59). Catalysed by 3-hydroxyacyl-[acyl-carrier-protein] dehydratase: NCS13_1_1117.
Step 24: trans-Tetradec-2-enoyl-[acp] => Tetradecanoyl-[acp]. Tetradecanoyl-[acp] + NAD+ <=> trans-Tetradec-2-enoyl-[acp] + NADH + H+ (R04966, EC 1.3.1.9). Catalysed by enoyl-[acyl-carrier protein] reductase I: NCS13_1_0836. Alternatively: Tetradecanoyl-[acp] + NADP+ <=> trans-Tetradec-2-enoyl-[acp] + NADPH + H+ (R04967, EC 1.3.1.10). Catalysed by enoyl-[acyl-carrier protein] reductase I: NCS13_1_0836.
Step 25: Tetradecanoyl-[acp] + Malonyl-[acyl-carrier protein] => 3-Oxohexadecanoyl-[acp]. Tetradecanoyl-[acp] + Malonyl-[acyl-carrier protein] <=> 3-Oxohexadecanoyl-[acp] + CO2 + Acyl-carrier protein (R04968, EC 2.3.1.179). Catalysed by 3-oxoacyl-[acyl-carrier-protein] synthase II: NCS13_1_1065, NCS13_2_0163.
Step 26: 3-Oxohexadecanoyl-[acp] => (3R)-3-Hydroxypalmitoyl-[acyl-carrier protein]. (3R)-3-Hydroxypalmitoyl-[acyl-carrier protein] + NADP+ <=> 3-Oxohexadecanoyl-[acp] + NADPH + H+ (R04543, EC 1.1.1.100). Catalysed by 3-oxoacyl-[acyl-carrier protein] reductase: NCS13_1_0544.
Step 27: (3R)-3-Hydroxypalmitoyl-[acyl-carrier protein] => trans-Hexadec-2-enoyl-[acp]. (3R)-3-Hydroxypalmitoyl-[acyl-carrier protein] <=> trans-Hexadec-2-enoyl-[acp] + H2O (R04544, EC 4.2.1.59). Catalysed by 3-hydroxyacyl-[acyl-carrier-protein] dehydratase: NCS13_1_1117.
Step 28: trans-Hexadec-2-enoyl-[acp] => Hexadecanoyl-[acp]. Hexadecanoyl-[acp] + NAD+ <=> trans-Hexadec-2-enoyl-[acp] + NADH + H+ (R04969, EC 1.3.1.9). Catalysed by enoyl-[acyl-carrier protein] reductase I: NCS13_1_0836. Alternatively: Hexadecanoyl-[acp] + NADP+ <=> trans-Hexadec-2-enoyl-[acp] + NADPH + H+ (R04970, EC 1.3.1.10). Catalysed by enoyl-[acyl-carrier protein] reductase I: NCS13_1_0836.

Fatty acid biosynthesis, initiation (module M00082, complete in this genome):
Step 1: Acetyl-CoA => Malonyl-CoA. ATP + Acetyl-CoA + HCO3- <=> ADP + Orthophosphate + Malonyl-CoA (R00742, EC 6.4.1.2). Catalysed by acetyl-CoA carboxylase, biotin carboxylase subunit: NCS13_2_0119; acetyl-CoA carboxylase carboxyl transferase subunit alpha: NCS13_1_0738; acetyl-CoA carboxylase carboxyl transferase subunit beta: NCS13_1_1491; acetyl-CoA carboxylase biotin carboxyl carrier protein: NCS13_2_0120.
Step 2: Malonyl-CoA => Malonyl-[acyl-carrier protein]. Malonyl-CoA + Acyl-carrier protein <=> CoA + Malonyl-[acyl-carrier protein] (R01626, EC 2.3.1.39). Catalysed by [acyl-carrier-protein] S-malonyltransferase: NCS13_1_0543.
Step 3: From the substrate of step 1: Acetyl-CoA => Acetyl-[acyl-carrier protein]. Reaction R01624. No gene is listed for this step.
Step 4: Acetyl-[acyl-carrier protein] + Malonyl-[acyl-carrier protein] => Acetoacetyl-[acp]. Reaction R04355 (NCS13_1_1065, NCS13_2_0163), as in step 1 of module M00083.
* Alternative to steps 3-4: Acetyl-CoA + Malonyl-[acyl-carrier protein] => Acetoacetyl-[acp]. Acetyl-CoA + Malonyl-[acyl-carrier protein] <=> Acetoacetyl-[acp] + CoA + CO2 (R10707, EC 2.3.1.180). Catalysed by 3-oxoacyl-[acyl-carrier-protein] synthase III: NCS13_1_0542.

Further reactions:
* Hexadecanoyl-[acp] => 3-Oxostearoyl-[acp]. Hexadecanoyl-[acp] + Malonyl-[acyl-carrier protein] <=> 3-Oxostearoyl-[acp] + Acyl-carrier protein + CO2 (R07762, EC 2.3.1.179). Catalysed by 3-oxoacyl-[acyl-carrier-protein] synthase II: NCS13_1_1065, NCS13_2_0163.
* 3-Oxostearoyl-[acp] => (3R)-3-Hydroxyoctadecanoyl-[acyl-carrier protein]. 3-Oxostearoyl-[acp] + NADPH + H+ <=> (3R)-3-Hydroxyoctadecanoyl-[acyl-carrier protein] + NADP+ (R07763, EC 1.1.1.100). Catalysed by 3-oxoacyl-[acyl-carrier protein] reductase: NCS13_1_0544.
* (3R)-3-Hydroxyoctadecanoyl-[acyl-carrier protein] => (2E)-Octadecenoyl-[acp]. (3R)-3-Hydroxyoctadecanoyl-[acyl-carrier protein] <=> (2E)-Octadecenoyl-[acp] + H2O (R07764, EC 2.3.1.-, 4.2.1.-). Catalysed by 3-hydroxyacyl-[acyl-carrier-protein] dehydratase: NCS13_1_1117.
* (2E)-Octadecenoyl-[acp] => Octadecanoyl-[acyl-carrier protein]. (2E)-Octadecenoyl-[acp] + NADH + H+ <=> Octadecanoyl-[acyl-carrier protein] + NAD+ (R07765, EC 1.3.1.9). Catalysed by enoyl-[acyl-carrier protein] reductase I: NCS13_1_0836.
* Links Stearoyl-CoA and Oleoyl-CoA. Stearoyl-CoA + 2 Ferrocytochrome b5 + Oxygen + 2 H+ <=> Oleoyl-CoA + 2 Ferricytochrome b5 + 2 H2O (R02222, EC 1.14.19.1). Catalysed by stearoyl-CoA desaturase (Delta-9 desaturase): NCS13_2_0044.

Modules complete in this genome:
* Fatty acid biosynthesis, initiation (M00082)
* Fatty acid biosynthesis, elongation (M00083)
